Arginine and proline metabolism in an organism or community that the file does not name
Subsystem of iLF517_blood.smbl (St659/SodalisFBAEvolution), a genome-scale metabolic model of an organism or community that the file does not name. It holds 30 reactions.
The model file names no subsystems; reactions are grouped by the subsystem or pathway that their identifiers have in BiGG, VMH, KEGG or MetaCyc, so a group may be only a fragment of its pathway.

1. Acetylglutamate kinase (ACGK), EC 2.7.2.8
   N-Acetyl-L-glutamate + ATP C10H12N5O13P3 → N-Acetyl-L-glutamyl 5-phosphate + ADP C10H12N5O10P2  (cytosol)

2. Acetylornithine deacetylase (ACODA), EC 3.5.1.14, 3.5.1.16
   N2-Acetyl-L-ornithine + H2O → Acetate + Ornithine  (cytosol)

3. Ornithine carbamoyltransferase (OCBT), EC 2.1.3.3
   Carbamoyl phosphate + Ornithine ⇌ L-Citrulline + H+ + Phosphate  (cytosol)

4. Adenosylmethionine decarboxylase (ADMDC), EC 4.1.1.50
   S-Adenosyl-L-methionine + H+ → S-Adenosylmethioninamine + CO2  (cytosol)

5. Spermidine synthase (SPMS), EC 2.5.1.16
   S-Adenosylmethioninamine + Putrescine → 5-Methylthioadenosine + H+ + Spermidine  (cytosol)

6. Methylthioadenosine nucleosidase (MTAN), EC 3.2.2.16, 3.2.2.9
   5-Methylthioadenosine + H2O → 5-Methylthio-D-ribose + Adenine  (cytosol)

7. 5-methylthioribose kinase (MTRK), EC 2.7.1.100
   5-Methylthio-D-ribose + ATP C10H12N5O13P3 → 5-Methylthio-5-deoxy-D-ribose 1-phosphate + ADP C10H12N5O10P2 + H+  (cytosol)

8. 5-methylthioribose-1-phosphate isomerase (MTRI), EC 5.3.1.23
   5-Methylthio-5-deoxy-D-ribose 1-phosphate ⇌ 5-Methylthio-5-deoxy-D-ribulose 1-phosphate  (cytosol)

9. 5-Methylthio-5-deoxy-D-ribulose 1-phosphate dehydratase (MDRPD), EC 4.2.1.109
   5-Methylthio-5-deoxy-D-ribulose 1-phosphate ⇌ 2,3-diketo-5-methylthio-1-phosphopentane + H2O  (cytosol)

10. 2,3-diketo-5-methylthio-1-phosphopentane degradation reaction (DKMPPD)
   2,3-diketo-5-methylthio-1-phosphopentane + H2O + O2 → 2-keto-4-methylthiobutyrate + Formate + 2 H+ + Phosphate  (cytosol)

11. 2-keto-4-methylthiobutyrate transamination (UNK3), EC 2.6.1.5, 2.6.1.57
   2-keto-4-methylthiobutyrate + L-Glutamate → 2-Oxoglutarate + L-Methionine  (cytosol) Closed in the default model.

12. 4-aminobutyrate transaminase (ABTA), EC 2.6.1.19
   4-Aminobutanoate + 2-Oxoglutarate → L-Glutamate + Succinic semialdehyde  (cytosol) Closed in the default model.

13. Glutamate 5-kinase (GLU5K), EC 2.7.2.11
   ATP C10H12N5O13P3 + L-Glutamate → ADP C10H12N5O10P2 + L-Glutamate 5-phosphate  (cytosol)

14. Glutamate-5-semialdehyde dehydrogenase (G5SD), EC 1.2.1.41
   L-Glutamate 5-phosphate + H+ + NADPH → L-Glutamate 5-semialdehyde + NADP+ + Phosphate  (cytosol)

15. L-glutamate 5-semialdehyde dehydratase (spontaneous) (G5SADs)
   L-Glutamate 5-semialdehyde → 1-Pyrroline-5-carboxylate + H2O + H+  (cytosol)

16. 1-pyrroline-5-carboxylate dehydrogenase (P5CD), EC 1.2.1.88, 1.5.1.12
   1-Pyrroline-5-carboxylate + 2 H2O + NAD+ → L-Glutamate + H+ + NADH  (cytosol)

17. Pyrroline-5-carboxylate reductase (P5CR), EC 1.5.1.2
   1-Pyrroline-5-carboxylate + 2 H+ + NADPH → NADP+ + L-Proline  (cytosol)

18. Proline dehydrogenase (PROD2), EC 1.5.-.-, 1.5.99.8
   FAD + L-Proline → 1-Pyrroline-5-carboxylate + FADH2 + H+  (cytosol)

19. Succinate-semialdehyde dehydrogenase (NAD) (SSALx), EC 1.2.1.16, 1.2.1.24
   H2O + NAD+ + Succinic semialdehyde → 2 H+ + NADH + Succinate  (cytosol) Closed in the default model.

20. Succinate-semialdehyde dehydrogenase (NADP) (SSALy), EC 1.2.1.16, 1.2.1.79
   H2O + NADP+ + Succinic semialdehyde → 2 H+ + NADPH + Succinate  (cytosol) Closed in the default model.

21. Putrescine Transaminase (PTRCTA), EC 2.6.1.29, 2.6.1.82
   2-Oxoglutarate + Putrescine → 4-Aminobutanal + L-Glutamate  (cytosol) Closed in the default model.

22. Aminobutyraldehyde dehydrogenase (ABUTD), EC 1.2.1.-, 1.2.1.19, 1.2.1.3
   4-Aminobutanal + H2O + NAD+ → 4-Aminobutanoate + 2 H+ + NADH  (cytosol) Closed in the default model.

23. 2 3 diketo 5 methylthio 1 phosphopentane degradation reaction (DKMPPD2)
   2,3-diketo-5-methylthio-1-phosphopentane + 3 H2O → 2-keto-4-methylthiobutyrate + Formate + 6 H+ + Phosphate  (cytosol)

24. Spermidine acetyltransferase (SPMDAT1), EC 2.3.1.57
   Acetyl-CoA + Spermidine ⇌ N1-Acetylspermidine + CoA + H+  (cytosol)

25. Spermidine acetyltransferase (N8) (SPMDAT2), EC 2.3.1.57, 2.6.1.29
   Acetyl-CoA + Spermidine ⇌ CoA + H+ + N8-Acetylspermidine  (cytosol)

26. Argininosuccinate lyase (ARGSL), EC 4.3.2.1
   N(omega)-(L-Arginino)succinate ⇌ L-Arginine + Fumarate  (cytosol)

27. Arginine decarboxylase (ARGDC), EC 4.1.1.19
   L-Arginine + H+ → Agmatine + CO2  (cytosol)

28. Agmatinase (AGMT), EC 3.5.3.11
   Agmatine + H2O → Putrescine + Urea CH4N2O  (cytosol)

29. Carbamoyl-phosphate synthase (glutamine-hydrolysing) (CBPS), EC 6.3.5.5
   2 ATP C10H12N5O13P3 + L-Glutamine + H2O + Bicarbonate → 2 ADP C10H12N5O10P2 + Carbamoyl phosphate + L-Glutamate + 2 H+ + Phosphate  (cytosol)

30. N-acetylornithine deacetylase (NACODA)
   N-Acetyl-L-glutamate 5-semialdehyde + H2O → Acetate + L-Glutamate 5-semialdehyde  (cytosol)